Pathway: Benzoate degradation - Pseudomonas sp. DY-1
KEGG pathway psdy00362
Organism: Pseudomonas sp. DY-1 (Prokaryotes > Bacteria > other Gammaproteobacteria > Pseudomonas)
Projected from a reference pathway through KEGG orthologs, so not all of it need apply to this organism.
Only part of this genome's gene assignments is listed here.
Class: Metabolism > Xenobiotics biodegradation and metabolism

## Catechol ortho-cleavage, catechol => 3-oxoadipate (module M00568, partly present)
Step 1: Catechol => cis,cis-Muconate. Reaction R00817.
Step 2: cis,cis-Muconate <=> (S)-5-Oxo-2,5-dihydrofuran-2-acetate. Reaction R06989.
Step 3: (S)-5-Oxo-2,5-dihydrofuran-2-acetate <=> 2-Oxo-2,3-dihydrofuran-5-acetate (R06990, EC 5.3.3.4). Catalysed by muconolactone D-isomerase: catC (D6Z43_27430).
Step 4: 2-Oxo-2,3-dihydrofuran-5-acetate => 3-Oxoadipate. 2-Oxo-2,3-dihydrofuran-5-acetate + H2O <=> 3-Oxoadipate (R02991, EC 3.1.1.24). Catalysed by 3-oxoadipate enol-lactonase: pcaD (D6Z43_06920).

## Further reactions
- Cyclohexane-1-carboxylate => trans-4-Hydroxycyclohexanecarboxylate. Cyclohexane-1-carboxylate + 2 Reduced ferredoxin + Oxygen + 2 H+ <=> trans-4-Hydroxycyclohexanecarboxylate + 2 Oxidized ferredoxin + H2O (R13327, EC 1.14.15.40). Catalysed by ferredoxin, 2Fe-2S: fdx (D6Z43_14135).
- 3-Oxoadipyl-CoA => Succinyl-CoA + Acetyl-CoA. Succinyl-CoA + Acetyl-CoA <=> CoA + 3-Oxoadipyl-CoA (R00829, EC 2.3.1.174). Catalysed by 3-oxoadipyl-CoA thiolase: pcaF (D6Z43_06930), pcaF (D6Z43_07900).
- 3,4-Dihydroxybenzoate => 3-Carboxy-cis,cis-muconate. 3,4-Dihydroxybenzoate + Oxygen <=> 3-Carboxy-cis,cis-muconate (R01631, EC 1.13.11.3). Catalysed by protocatechuate 3,4-dioxygenase, alpha subunit: pcaG (D6Z43_05560); protocatechuate 3,4-dioxygenase, beta subunit: pcaH (D6Z43_05555).
- 4-Hydroxybenzoate <=> 3,4-Dihydroxybenzoate. 4-Hydroxybenzoate + Oxygen + NADPH + H+ <=> 3,4-Dihydroxybenzoate + NADP+ + H2O (R01298, EC 1.14.13.2). Catalysed by p-hydroxybenzoate 3-monooxygenase: pobA (D6Z43_05465).
- 4-Hydroxybenzoyl-CoA => 4-Hydroxybenzoate. 4-Hydroxybenzoyl-CoA + H2O <=> 4-Hydroxybenzoate + CoA (R01301, EC 3.1.2.23). Catalysed by 4-hydroxybenzoyl-CoA thioesterase: ybgC (D6Z43_26505).
- 3-Hydroxypimeloyl-CoA => 3-Oxopimeloyl-CoA. 3-Hydroxypimeloyl-CoA + NAD+ <=> 3-Oxopimeloyl-CoA + NADH + H+ (R05305, EC 1.1.1.35). Catalysed by 3-hydroxyacyl-CoA dehydrogenase / enoyl-CoA hydratase / 3-hydroxybutyryl-CoA epimerase / enoyl-CoA isomerase: fadB (D6Z43_09270).
- Crotonoyl-CoA => (S)-3-Hydroxybutanoyl-CoA. (S)-3-Hydroxybutanoyl-CoA <=> Crotonoyl-CoA + H2O (R03026, EC 4.2.1.17). Catalysed by 3-hydroxyacyl-CoA dehydrogenase / enoyl-CoA hydratase / 3-hydroxybutyryl-CoA epimerase / enoyl-CoA isomerase: fadB.
- Benzoate => (1R,6S)-1,6-Dihydroxycyclohexa-2,4-diene-1-carboxylate. Benzoate + NADH + H+ + Oxygen <=> (1R,6S)-1,6-Dihydroxycyclohexa-2,4-diene-1-carboxylate + NAD+ (R05621, EC 1.14.12.10). Catalysed by benzoate/toluate 1,2-dioxygenase subunit alpha: benA (D6Z43_05595); benzoate/toluate 1,2-dioxygenase subunit beta: benB (D6Z43_05600).
- Benzoate => (1R,6S)-1,6-Dihydroxycyclohexa-2,4-diene-1-carboxylate. Benzoate + NADPH + H+ + Oxygen <=> (1R,6S)-1,6-Dihydroxycyclohexa-2,4-diene-1-carboxylate + NADP+ (R05622, EC 1.14.12.10). Catalysed by benzoate/toluate 1,2-dioxygenase subunit alpha: benA; benzoate/toluate 1,2-dioxygenase subunit beta: benB.

## Modules complete in this genome
- Benzoate degradation, benzoate => catechol / methylbenzoate => methylcatechol (M00551)
